One subsystem of AGORA2 Paraclostridium bifermentans ATCC 638, a genome-scale metabolic model of Paraclostridium bifermentans ATCC 638, version 2.01: 18 reactions and 7 genes.
Reactions are grouped by the subsystem they have in other AGORA2 strains.

1. Hydrolysis of L-alanyl-L-aspartate, EC 3.4.11.23
   L-alanyl-L-aspartate + H2O <-> L-alanine + L-aspartate  (cytoplasm)
   Genes: Paraclostridium_bifermentans_ATCC_638__.RAST.CDS.1220 or Paraclostridium_bifermentans_ATCC_638__.RAST.CDS.57 or Paraclostridium_bifermentans_ATCC_638__.RAST.CDS.872 or Paraclostridium_bifermentans_ATCC_638__.RAST.CDS.1879 or Paraclostridium_bifermentans_ATCC_638__.RAST.CDS.1928 or Paraclostridium_bifermentans_ATCC_638__.RAST.CDS.2608 or Paraclostridium_bifermentans_ATCC_638__.RAST.CDS.315

2. Hydrolysis of L-alanyl-L-glutamine, EC 3.4.11.23
   L-alanyl-L-glutamine + H2O <-> L-alanine + L-glutamine  (cytoplasm)
   Genes: Paraclostridium_bifermentans_ATCC_638__.RAST.CDS.1220 or Paraclostridium_bifermentans_ATCC_638__.RAST.CDS.57 or Paraclostridium_bifermentans_ATCC_638__.RAST.CDS.872 or Paraclostridium_bifermentans_ATCC_638__.RAST.CDS.2608 or Paraclostridium_bifermentans_ATCC_638__.RAST.CDS.1928 or Paraclostridium_bifermentans_ATCC_638__.RAST.CDS.1879 or Paraclostridium_bifermentans_ATCC_638__.RAST.CDS.315

3. Hydrolysis of L-alanyl-L-glutamate, EC 3.4.11.23
   L-alanyl-L-glutamate + H2O <-> L-alanine + L-glutamate  (cytoplasm)
   Genes: Paraclostridium_bifermentans_ATCC_638__.RAST.CDS.1220 or Paraclostridium_bifermentans_ATCC_638__.RAST.CDS.57 or Paraclostridium_bifermentans_ATCC_638__.RAST.CDS.872 or Paraclostridium_bifermentans_ATCC_638__.RAST.CDS.2608 or Paraclostridium_bifermentans_ATCC_638__.RAST.CDS.1879 or Paraclostridium_bifermentans_ATCC_638__.RAST.CDS.1928 or Paraclostridium_bifermentans_ATCC_638__.RAST.CDS.315

4. Hydrolysis of L-alanylglycine, EC 3.4.11.23
   L-alanylglycine + H2O <-> L-alanine + Glycine  (cytoplasm)
   Genes: Paraclostridium_bifermentans_ATCC_638__.RAST.CDS.1220 or Paraclostridium_bifermentans_ATCC_638__.RAST.CDS.57 or Paraclostridium_bifermentans_ATCC_638__.RAST.CDS.872 or Paraclostridium_bifermentans_ATCC_638__.RAST.CDS.2608 or Paraclostridium_bifermentans_ATCC_638__.RAST.CDS.1928 or Paraclostridium_bifermentans_ATCC_638__.RAST.CDS.1879 or Paraclostridium_bifermentans_ATCC_638__.RAST.CDS.315

5. Hydrolysis of L-alanyl-L-histidine, EC 3.4.11.23
   L-alanyl-L-histidine + H2O <-> L-alanine + L-histidine  (cytoplasm)
   Genes: Paraclostridium_bifermentans_ATCC_638__.RAST.CDS.1220 or Paraclostridium_bifermentans_ATCC_638__.RAST.CDS.57 or Paraclostridium_bifermentans_ATCC_638__.RAST.CDS.872 or Paraclostridium_bifermentans_ATCC_638__.RAST.CDS.1879 or Paraclostridium_bifermentans_ATCC_638__.RAST.CDS.1928 or Paraclostridium_bifermentans_ATCC_638__.RAST.CDS.2608 or Paraclostridium_bifermentans_ATCC_638__.RAST.CDS.315

6. Hydrolysis of L-alanyl-L-leucine, EC 3.4.11.23
   L-alanyl-L-leucine + H2O <-> L-alanine + L-leucine  (cytoplasm)
   Genes: Paraclostridium_bifermentans_ATCC_638__.RAST.CDS.57 or Paraclostridium_bifermentans_ATCC_638__.RAST.CDS.1220 or Paraclostridium_bifermentans_ATCC_638__.RAST.CDS.872 or Paraclostridium_bifermentans_ATCC_638__.RAST.CDS.1928 or Paraclostridium_bifermentans_ATCC_638__.RAST.CDS.1879 or Paraclostridium_bifermentans_ATCC_638__.RAST.CDS.2608 or Paraclostridium_bifermentans_ATCC_638__.RAST.CDS.315

7. Hydrolysis of L-alanyl-L-threonine, EC 3.4.11.23
   L-alanyl-L-threonine + H2O <-> L-alanine + L-threonine  (cytoplasm)
   Genes: Paraclostridium_bifermentans_ATCC_638__.RAST.CDS.1220 or Paraclostridium_bifermentans_ATCC_638__.RAST.CDS.57 or Paraclostridium_bifermentans_ATCC_638__.RAST.CDS.872 or Paraclostridium_bifermentans_ATCC_638__.RAST.CDS.2608 or Paraclostridium_bifermentans_ATCC_638__.RAST.CDS.1928 or Paraclostridium_bifermentans_ATCC_638__.RAST.CDS.1879 or Paraclostridium_bifermentans_ATCC_638__.RAST.CDS.315

8. Hydrolysis of L-methionyl-L-alanine, EC 3.4.11.23
   H2O + L-methionyl-L-alanine <-> L-alanine + L-methionine  (cytoplasm)
   Genes: Paraclostridium_bifermentans_ATCC_638__.RAST.CDS.1220 or Paraclostridium_bifermentans_ATCC_638__.RAST.CDS.57 or Paraclostridium_bifermentans_ATCC_638__.RAST.CDS.872 or Paraclostridium_bifermentans_ATCC_638__.RAST.CDS.2608 or Paraclostridium_bifermentans_ATCC_638__.RAST.CDS.1928 or Paraclostridium_bifermentans_ATCC_638__.RAST.CDS.1879 or Paraclostridium_bifermentans_ATCC_638__.RAST.CDS.315

9. Hydrolysis of Glycyl-L-methionine, EC 3.4.11.23
   Glycyl-L-methionine + H2O <-> Glycine + L-methionine  (cytoplasm)
   Genes: Paraclostridium_bifermentans_ATCC_638__.RAST.CDS.57 or Paraclostridium_bifermentans_ATCC_638__.RAST.CDS.1220 or Paraclostridium_bifermentans_ATCC_638__.RAST.CDS.872 or Paraclostridium_bifermentans_ATCC_638__.RAST.CDS.2608 or Paraclostridium_bifermentans_ATCC_638__.RAST.CDS.1879 or Paraclostridium_bifermentans_ATCC_638__.RAST.CDS.1928 or Paraclostridium_bifermentans_ATCC_638__.RAST.CDS.315

10. Hydrolysis of Glycyl-L-asparagine, EC 3.4.11.23
   Glycyl-L-asparagine + H2O <-> L-asparagine + Glycine  (cytoplasm)
   Genes: Paraclostridium_bifermentans_ATCC_638__.RAST.CDS.1220 or Paraclostridium_bifermentans_ATCC_638__.RAST.CDS.57 or Paraclostridium_bifermentans_ATCC_638__.RAST.CDS.872 or Paraclostridium_bifermentans_ATCC_638__.RAST.CDS.1928 or Paraclostridium_bifermentans_ATCC_638__.RAST.CDS.1879 or Paraclostridium_bifermentans_ATCC_638__.RAST.CDS.2608 or Paraclostridium_bifermentans_ATCC_638__.RAST.CDS.315

11. Hydrolysis of Glycyl-L-aspartate, EC 3.4.11.23
   Glycyl-L-aspartate + H2O <-> L-aspartate + Glycine  (cytoplasm)
   Genes: Paraclostridium_bifermentans_ATCC_638__.RAST.CDS.1220 or Paraclostridium_bifermentans_ATCC_638__.RAST.CDS.57 or Paraclostridium_bifermentans_ATCC_638__.RAST.CDS.872 or Paraclostridium_bifermentans_ATCC_638__.RAST.CDS.1879 or Paraclostridium_bifermentans_ATCC_638__.RAST.CDS.1928 or Paraclostridium_bifermentans_ATCC_638__.RAST.CDS.2608 or Paraclostridium_bifermentans_ATCC_638__.RAST.CDS.315

12. Hydrolysis of Glycyl-L-glutamine, EC 3.4.11.23
   Glycyl-L-glutamine + H2O <-> L-glutamine + Glycine  (cytoplasm)
   Genes: Paraclostridium_bifermentans_ATCC_638__.RAST.CDS.57 or Paraclostridium_bifermentans_ATCC_638__.RAST.CDS.1220 or Paraclostridium_bifermentans_ATCC_638__.RAST.CDS.872 or Paraclostridium_bifermentans_ATCC_638__.RAST.CDS.1879 or Paraclostridium_bifermentans_ATCC_638__.RAST.CDS.1928 or Paraclostridium_bifermentans_ATCC_638__.RAST.CDS.2608 or Paraclostridium_bifermentans_ATCC_638__.RAST.CDS.315

13. Hydrolysis of Glycyl-L-glutamate, EC 3.4.11.23
   Glycyl-L-glutamate + H2O <-> L-glutamate + Glycine  (cytoplasm)
   Genes: Paraclostridium_bifermentans_ATCC_638__.RAST.CDS.1220 or Paraclostridium_bifermentans_ATCC_638__.RAST.CDS.57 or Paraclostridium_bifermentans_ATCC_638__.RAST.CDS.872 or Paraclostridium_bifermentans_ATCC_638__.RAST.CDS.1928 or Paraclostridium_bifermentans_ATCC_638__.RAST.CDS.1879 or Paraclostridium_bifermentans_ATCC_638__.RAST.CDS.2608 or Paraclostridium_bifermentans_ATCC_638__.RAST.CDS.315

14. Hydrolysis of Glycylleucine, EC 3.4.11.2
   Glycylleucine + H2O <-> Glycine + L-leucine  (cytoplasm)
   Genes: Paraclostridium_bifermentans_ATCC_638__.RAST.CDS.1220 or Paraclostridium_bifermentans_ATCC_638__.RAST.CDS.57 or Paraclostridium_bifermentans_ATCC_638__.RAST.CDS.872 or Paraclostridium_bifermentans_ATCC_638__.RAST.CDS.1928 or Paraclostridium_bifermentans_ATCC_638__.RAST.CDS.1879 or Paraclostridium_bifermentans_ATCC_638__.RAST.CDS.2608 or Paraclostridium_bifermentans_ATCC_638__.RAST.CDS.315

15. Hydrolysis of Glycylphenylalanine, EC 3.4.11.2
   Glycylphenylalanine + H2O <-> Glycine + L-phenylalanine  (cytoplasm)
   Genes: Paraclostridium_bifermentans_ATCC_638__.RAST.CDS.57 or Paraclostridium_bifermentans_ATCC_638__.RAST.CDS.1220 or Paraclostridium_bifermentans_ATCC_638__.RAST.CDS.872 or Paraclostridium_bifermentans_ATCC_638__.RAST.CDS.1879 or Paraclostridium_bifermentans_ATCC_638__.RAST.CDS.1928 or Paraclostridium_bifermentans_ATCC_638__.RAST.CDS.2608 or Paraclostridium_bifermentans_ATCC_638__.RAST.CDS.315

16. Hydrolysis of Prolylglycine, EC 3.4.13.18
   Glycylproline + H2O <-> Glycine + L-proline  (cytoplasm)
   Genes: Paraclostridium_bifermentans_ATCC_638__.RAST.CDS.1220 or Paraclostridium_bifermentans_ATCC_638__.RAST.CDS.57 or Paraclostridium_bifermentans_ATCC_638__.RAST.CDS.872 or Paraclostridium_bifermentans_ATCC_638__.RAST.CDS.1928 or Paraclostridium_bifermentans_ATCC_638__.RAST.CDS.1879 or Paraclostridium_bifermentans_ATCC_638__.RAST.CDS.2608 or Paraclostridium_bifermentans_ATCC_638__.RAST.CDS.315

17. Hydrolysis of Glycyl-L-tyrosine, EC 3.4.11.23
   Glycyl-L-tyrosine + H2O <-> Glycine + L-tyrosine  (cytoplasm)
   Genes: Paraclostridium_bifermentans_ATCC_638__.RAST.CDS.57 or Paraclostridium_bifermentans_ATCC_638__.RAST.CDS.1220 or Paraclostridium_bifermentans_ATCC_638__.RAST.CDS.872 or Paraclostridium_bifermentans_ATCC_638__.RAST.CDS.2608 or Paraclostridium_bifermentans_ATCC_638__.RAST.CDS.1879 or Paraclostridium_bifermentans_ATCC_638__.RAST.CDS.1928 or Paraclostridium_bifermentans_ATCC_638__.RAST.CDS.315

18. Gly-Cys aminopeptidase
   Gly-Cys + H2O -> L-cysteine + Glycine  (cytoplasm)
   Genes: Paraclostridium_bifermentans_ATCC_638__.RAST.CDS.1220 or Paraclostridium_bifermentans_ATCC_638__.RAST.CDS.57 or Paraclostridium_bifermentans_ATCC_638__.RAST.CDS.872 or Paraclostridium_bifermentans_ATCC_638__.RAST.CDS.1879 or Paraclostridium_bifermentans_ATCC_638__.RAST.CDS.1928 or Paraclostridium_bifermentans_ATCC_638__.RAST.CDS.2608 or Paraclostridium_bifermentans_ATCC_638__.RAST.CDS.315

Subsystem: Peptide metabolism